The Consensus Genome-Scale Metabolic Model of Yeast (hongzhonglu/digital_cell_course): Transport [c, e]
Organism: Saccharomyces cerevisiae S288C
185 reactions and 83 genes.

1. ATPase, cytosolic (r_0227), EC 3.6.1.5, 3.6.3.6
   ATP [cytoplasm] + H2O [cytoplasm] → ADP [cytoplasm] + H+ [extracellular] + phosphate [cytoplasm]
   Genes: (PMP1 [YCR024C-A] and PMP2 [YEL017C-A] and PMA1 [YGL008C]) or (PMP1 [YCR024C-A] and PMP2 [YEL017C-A] and PMA2 [YPL036W]) or YND1 [YER005W]
   Evidence: PMID 10409709

2. (R,R)-butanediol transport (r_1097)
   (R,R)-2,3-butanediol [cytoplasm] ⇌ (R,R)-2,3-butanediol [extracellular]
   Evidence: PMID 10938079

3. 2-methylbutyl transport (r_1098)
   2-methylbutyl acetate [cytoplasm] → 2-methylbutyl acetate [extracellular]
   Evidence: PMID 10653746

4. 5-formyltetrahydrofolic acid transport (r_1103)
   5-formyltetrahydrofolic acid [extracellular] ⇌ 5-formyltetrahydrofolic acid [cytoplasm]
   Evidence: PMID 8573145

5. acetic ester transport (r_1107)
   ethyl acetate [cytoplasm] → ethyl acetate [extracellular]
   Evidence: PMID 10653746

6. adenine transport (r_1108)
   adenine [extracellular] + H+ [extracellular] → adenine [cytoplasm] + H+ [cytoplasm]
   Genes: FCY2 [YER056C] or FCY21 [YER060W] or FCY22 [YER060W-A]

7. ammonia transport (r_1115)
   ammonium [extracellular] ⇌ ammonium [cytoplasm]
   Genes: ATO3 [YDR384C] or MEP1 [YGR121C] or MEP2 [YNL142W] or MEP3 [YPR138C]
   Evidence: PMID 12966084

8. cytosine transport (r_1133)
   cytosine [extracellular] + H+ [extracellular] → cytosine [cytoplasm] + H+ [cytoplasm]
   Genes: FCY2 [YER056C] or FCY21 [YER060W] or FCY22 [YER060W-A] or TPN1 [YGL186C]

9. D-fructose transport (r_1134)
   D-fructose [extracellular] → D-fructose [cytoplasm]
   Genes: HXT15 [YDL245C] or HXT7 [YDR342C] or HXT6 [YDR343C] or HXT3 [YDR345C] or HXT13 [YEL069C] or HXT10 [YFL011W] or HXT4 [YHR092C] or HXT1 [YHR094C] or HXT5 [YHR096C] or HXT8 [YJL214W] or HXT9 [YJL219W] or HXT16 [YJR158W] or HXT2 [YMR011W] or HXT17 [YNR072W] or HXT11 [YOL156W]
   Note: equation curated (Issue #332)

10. D-mannose transport (r_1139)
   D-mannose [extracellular] + H+ [extracellular] → D-mannose [cytoplasm] + H+ [cytoplasm]
   Genes: HXT15 [YDL245C] or HXT7 [YDR342C] or HXT1 [YHR094C] or HXT6 [YDR343C] or HXT3 [YDR345C] or HXT13 [YEL069C] or HXT10 [YFL011W] or HXT5 [YHR096C] or HXT8 [YJL214W] or HXT9 [YJL219W] or HXT16 [YJR158W] or HXT17 [YNR072W] or HXT11 [YOL156W]

11. folic acid transport (r_1164)
   folate [extracellular] ⇌ folate [cytoplasm]
   Evidence: PMID 15215118

12. glucose transport (r_1166)
   D-glucose [extracellular] → D-glucose [cytoplasm]
   Genes: HXT15 [YDL245C] or MPH2 [YDL247W] or HXT7 [YDR342C] or HXT6 [YDR343C] or HXT3 [YDR345C] or STL1 [YDR536W] or HXT13 [YEL069C] or HXT10 [YFL011W] or HXT4 [YHR092C] or HXT1 [YHR094C] or HXT5 [YHR096C] or HXT8 [YJL214W] or HXT9 [YJL219W] or HXT16 [YJR158W] or MPH3 [YJR160C] or GAL2 [YLR081W] or HXT2 [YMR011W] or HXT17 [YNR072W] or HXT11 [YOL156W] or CIN10 [YDR387C]
   Evidence: PMID 10618490

13. glycerol transport (r_1171)
   glycerol [extracellular] + H+ [extracellular] → glycerol [cytoplasm] + H+ [cytoplasm]
   Genes: STL1 [YDR536W] or GUP1 [YGL084C] or GUP2 [YPL189W]
   Evidence: PMID 15703210, 21623372

14. glycine transport (r_1173)
   H+ [extracellular] + L-glycine [extracellular] ⇌ H+ [cytoplasm] + L-glycine [cytoplasm]
   Genes: AGP1 [YCL025C] or GAP1 [YKR039W] or TAT2 [YOL020W] or PUT4 [YOR348C] or DIP5 [YPL265W]
   Evidence: PMID 9573211

15. guanine transport (r_1176)
   guanine [extracellular] + H+ [extracellular] ⇌ guanine [cytoplasm] + H+ [cytoplasm]
   Genes: FCY2 [YER056C] or FCY21 [YER060W] or FCY22 [YER060W-A]

16. inositol transport (r_1177)
   H+ [extracellular] + myo-inositol [extracellular] → H+ [cytoplasm] + myo-inositol [cytoplasm]
   Genes: ITR1 [YDR497C] or ITR2 [YOL103W]

17. iron (II) transport (r_1178)
   iron(2+) [extracellular] → iron(2+) [cytoplasm]
   Genes: FET4 [YMR319C] or FET3 [YMR058W]
   Evidence: PMID 9115232

18. isoamyl acetate transport (r_1180)
   isoamyl acetate [cytoplasm] → isoamyl acetate [extracellular]
   Evidence: PMID 10653746

19. isobutyl acetate transport (r_1181)
   isobutyl acetate [cytoplasm] → isobutyl acetate [extracellular]
   Evidence: PMID 10653746

20. L-alanine transport (r_1183)
   H+ [extracellular] + L-alanine [extracellular] ⇌ H+ [cytoplasm] + L-alanine [cytoplasm]
   Genes: AGP1 [YCL025C] or GAP1 [YKR039W] or PUT4 [YOR348C] or DIP5 [YPL265W]
   Evidence: PMID 7495881, 9489675

21. L-asparagine transport (r_1186)
   H+ [extracellular] + L-asparagine [extracellular] ⇌ H+ [cytoplasm] + L-asparagine [cytoplasm]
   Genes: AGP1 [YCL025C] or GNP1 [YDR508C] or GAP1 [YKR039W] or DIP5 [YPL265W]
   Evidence: PMID 8660458

22. L-aspartate transport (r_1190)
   H+ [extracellular] + L-aspartate [extracellular] ⇌ H+ [cytoplasm] + L-aspartate [cytoplasm]
   Genes: AGP3 [YFL055W] or GAP1 [YKR039W] or DIP5 [YPL265W]

23. L-cystine transport (r_1192)
   H+ [extracellular] + L-cysteine [extracellular] ⇌ H+ [cytoplasm] + L-cysteine [cytoplasm]
   Genes: BAP2 [YBR068C] or TAT1 [YBR069C] or AGP1 [YCL025C] or BAP3 [YDR046C] or GNP1 [YDR508C] or GAP1 [YKR039W] or TAT2 [YOL020W]
   Evidence: PMID 9573211

24. L-glutamate transport (r_1196)
   H+ [extracellular] + L-glutamate [extracellular] ⇌ H+ [cytoplasm] + L-glutamate [cytoplasm]
   Genes: AGP1 [YCL025C] or AGP3 [YFL055W] or GAP1 [YKR039W] or DIP5 [YPL265W]

25. L-glutamine transport (r_1199)
   H+ [extracellular] + L-glutamine [extracellular] ⇌ H+ [cytoplasm] + L-glutamine [cytoplasm]
   Genes: AGP1 [YCL025C] or GNP1 [YDR508C] or GAP1 [YKR039W] or DIP5 [YPL265W]

26. L-histidine transport (r_1201)
   H+ [extracellular] + L-histidine [extracellular] ⇌ H+ [cytoplasm] + L-histidine [cytoplasm]
   Genes: TAT1 [YBR069C] or HIP1 [YGR191W] or GAP1 [YKR039W]

27. L-leucine transport (r_1211)
   H+ [extracellular] + L-leucine [extracellular] ⇌ H+ [cytoplasm] + L-leucine [cytoplasm]
   Genes: BAP2 [YBR068C] or TAT1 [YBR069C] or AGP1 [YCL025C] or BAP3 [YDR046C] or GNP1 [YDR508C] or GAP1 [YKR039W]

28. L-lysine transport (r_1213)
   H+ [extracellular] + L-lysine [extracellular] ⇌ H+ [cytoplasm] + L-lysine [cytoplasm]
   Genes: GAP1 [YKR039W] or LYP1 [YNL268W]

29. L-methionine transport (r_1214)
   H+ [extracellular] + L-methionine [extracellular] ⇌ H+ [cytoplasm] + L-methionine [cytoplasm]
   Genes: BAP2 [YBR068C] or AGP1 [YCL025C] or BAP3 [YDR046C] or GNP1 [YDR508C] or MUP1 [YGR055W] or MUP3 [YHL036W] or GAP1 [YKR039W]

30. L-serine transport (r_1217)
   H+ [extracellular] + L-serine [extracellular] ⇌ H+ [cytoplasm] + L-serine [cytoplasm]
   Genes: AGP1 [YCL025C] or GNP1 [YDR508C] or AGP3 [YFL055W] or GAP1 [YKR039W] or DIP5 [YPL265W] or TMS1 [YDR105C]

31. L-threonine transport (r_1218)
   H+ [extracellular] + L-threonine [extracellular] ⇌ H+ [cytoplasm] + L-threonine [cytoplasm]
   Genes: AGP1 [YCL025C] or GNP1 [YDR508C] or GAP1 [YKR039W]
   Evidence: PMID 9489675

32. phenethyl acetate transport (r_1243)
   phenethyl acetate [cytoplasm] → phenethyl acetate [extracellular]
   Evidence: PMID 10653746

33. phosphate transport (r_1244)
   H+ [extracellular] + phosphate [extracellular] ⇌ H+ [cytoplasm] + phosphate [cytoplasm]
   Genes: PHO89 [YBR296C] or PHO87 [YCR037C] or PHO90 [YJL198W] or PHO84 [YML123C] or PHO91 [YNR013C]

34. potassium transport (r_1249)
   H+ [extracellular] + potassium [extracellular] ⇌ H+ [cytoplasm] + potassium [cytoplasm]
   Genes: NHX1 [YDR456W] or TRK1 [YJL129C]
   Evidence: PMID 3043197

35. putrescine transport (r_1251)
   H+ [cytoplasm] + putrescine [extracellular] ⇌ H+ [extracellular] + putrescine [cytoplasm]
   Genes: TPO1 [YLL028W] or TPO4 [YOR273C]
   Evidence: PMID 9920864

36. S-adenosyl-L-methionine transport (r_1255)
   H+ [extracellular] + S-adenosyl-L-methionine [extracellular] → H+ [cytoplasm] + S-adenosyl-L-methionine [cytoplasm]
   Genes: SAM3 [YPL274W]

37. sodium proton antiporter (r_1258)
   H+ [extracellular] + sodium [cytoplasm] ⇌ H+ [cytoplasm] + sodium [extracellular]
   Genes: NHX1 [YDR456W] or NHA1 [YLR138W]

38. spermidine transport (r_1260)
   H+ [cytoplasm] + spermidine [extracellular] ⇌ H+ [extracellular] + spermidine [cytoplasm]
   Genes: AGP2 [YBR132C] or DUR3 [YHL016C] or GAP1 [YKR039W] or TPO1 [YLL028W] or TPO4 [YOR273C] or SAM3 [YPL274W]
   Evidence: PMID 17218313, 9920864

39. spermine transport (r_1262)
   H+ [cytoplasm] + spermine [extracellular] ⇌ H+ [extracellular] + spermine [cytoplasm]
   Genes: TPO2 [YGR138C] or TPO1 [YLL028W] or TPO4 [YOR273C] or TPO3 [YPR156C]
   Evidence: PMID 9920864

40. sulfate uniport (r_1266)
   sulphate [extracellular] → sulphate [cytoplasm]
   Genes: SUL1 [YBR294W] or SUL2 [YLR092W]

41. sulfite transport (r_1267)
   sulphite [cytoplasm] → sulphite [extracellular]
   Genes: SSU1 [YPL092W]
   Evidence: PMID 10870099

42. taurine transport (r_1268)
   taurine [cytoplasm] ⇌ taurine [extracellular]
   Evidence: PMID 8293962

43. water diffusion (r_1277)
   H2O [extracellular] ⇌ H2O [cytoplasm]
   Genes: AQY2 [YLL052C] or AQY1 [YPR192W]
   Evidence: PMID 9765289

44. 2-isopropylmalate transport (r_1573)
   2-isopropylmalate [cytoplasm] ⇌ 2-isopropylmalate [extracellular]

45. 2-methyl-1-butanol transport (r_1575)
   2-methylbutanol [cytoplasm] ⇌ 2-methylbutanol [extracellular]

46. 2-methylbutanal transport (r_1578)
   2-methylbutanal [cytoplasm] ⇌ 2-methylbutanal [extracellular]

47. 2-methylpropanal transport (r_1582)
   isobutyraldehyde [cytoplasm] ⇌ isobutyraldehyde [extracellular]

48. 2-phenylethanol transport (r_1590)
   2-phenylethanol [extracellular] ⇌ 2-phenylethanol [cytoplasm]

49. 3-methyl-oxopentanoate trasport (r_1597)
   (S)-3-methyl-2-oxopentanoate [extracellular] ⇌ (S)-3-methyl-2-oxopentanoate [cytoplasm]

50. 3-methylbutanal transport (r_1599)
   3-methylbutanal [cytoplasm] ⇌ 3-methylbutanal [extracellular]
   Note: MetaNetX ID curated (PR #220)

51. 4-aminobenzoate transport (r_1605)
   4-aminobenzoate [cytoplasm] ⇌ 4-aminobenzoate [extracellular]

52. 7,8-diaminononanoate transport (r_1628)
   7,8-diaminononanoate [extracellular] ⇌ 7,8-diaminononanoate [cytoplasm]

53. acetaldehyde transport (r_1633)
   acetaldehyde [extracellular] ⇌ acetaldehyde [cytoplasm]

54. citrate transport (r_1686)
   citrate [extracellular] ⇌ citrate [cytoplasm]

55. CO2 transport (r_1697)
   CO2 [cytoplasm] ⇌ CO2 [extracellular]

56. D-glucosamine 6-phosphate uniport (r_1713)
   alpha-D-glucosamine 6-phosphate [extracellular] ⇌ alpha-D-glucosamine 6-phosphate [cytoplasm]

57. deoxyadenosine transport (r_1728)
   2'-deoxyadenosine [extracellular] → 2'-deoxyadenosine [cytoplasm]

58. deoxycytidine transport (r_1731)
   deoxycytidine [extracellular] → deoxycytidine [cytoplasm]

59. deoxyguanosine transport (r_1732)
   2'-deoxyguanosine [extracellular] → 2'-deoxyguanosine [cytoplasm]

60. deoxyinosine transport (r_1733)
   2'-deoxyinosine [extracellular] → 2'-deoxyinosine [cytoplasm]

61. dTTP uniport (r_1750)
   dTTP [extracellular] ⇌ dTTP [cytoplasm]

62. ethanol transport (r_1762)
   ethanol [cytoplasm] ⇌ ethanol [extracellular]

63. myristate (n-C14:0) transport (r_1777)
   myristate [extracellular] ⇌ myristate [cytoplasm]

64. formate transport (r_1795)
   formate [extracellular] ⇌ formate [cytoplasm]
   Genes: AQR1 [YNL065W]

65. formate transport (r_1796)
   fumarate [extracellular] ⇌ fumarate [cytoplasm]

66. glycoaldehyde transport (r_1813)
   glycolaldehyde [extracellular] ⇌ glycolaldehyde [cytoplasm]

67. guanosine transport (r_1823)
   guanosine [extracellular] → guanosine [cytoplasm]

68. H+ diffusion (r_1824)
   H+ [extracellular] → H+ [cytoplasm]

69. hypoxanthine transport (r_1842)
   hypoxanthine [extracellular] ⇌ hypoxanthine [cytoplasm]

70. indole-3-acetaldehyde transport (r_1845)
   indol-3-ylacetaldehyde [cytoplasm] ⇌ indol-3-ylacetaldehyde [extracellular]

71. inosine transport (r_1848)
   inosine [extracellular] → inosine [cytoplasm]

72. isoamyl alcohol transport (r_1863)
   isoamylol [cytoplasm] ⇌ isoamylol [extracellular]

73. isobutyl alcohol transport (r_1868)
   isobutanol [cytoplasm] ⇌ isobutanol [extracellular]

74. L-arabinitol transport (r_1876)
   L-arabinitol [extracellular] ⇌ L-arabinitol [cytoplasm]

75. L-homoserine transport (r_1895)
   L-homoserine [extracellular] ⇌ L-homoserine [cytoplasm]

76. L-malate transport (r_1901)
   (S)-malate [extracellular] ⇌ (S)-malate [cytoplasm]

77. alpha-ketoglutarate/malate transporter (r_1652)
   (S)-malate [extracellular] + 2-oxoglutarate [cytoplasm] ⇌ (S)-malate [cytoplasm] + 2-oxoglutarate [extracellular]

78. 2-oxoglutarate transport (r_1588)
   2-oxoglutarate [extracellular] ⇌ 2-oxoglutarate [cytoplasm]

79. L-sorbose transport (r_1910)
   L-sorbose [extracellular] ⇌ L-sorbose [cytoplasm]
   Genes: HXT15 [YDL245C] or HXT7 [YDR342C] or HXT6 [YDR343C] or HXT3 [YDR345C] or HXT13 [YEL069C] or HXT10 [YFL011W] or HXT4 [YHR092C] or HXT5 [YHR096C] or HXT8 [YJL214W] or HXT9 [YJL219W] or HXT16 [YJR158W] or HXT17 [YNR072W] or HXT11 [YOL156W]

80. NMN transport (r_1972)
   NMN [extracellular] → NMN [cytoplasm]

81. O2 transport (r_1979)
   oxygen [extracellular] ⇌ oxygen [cytoplasm]

82. oxaloacetate transport (r_1988)
   oxaloacetate [cytoplasm] ⇌ oxaloacetate [extracellular]

83. PAP uniport (r_1998)
   adenosine 3',5'-bismonophosphate [extracellular] ⇌ adenosine 3',5'-bismonophosphate [cytoplasm]

84. phenylacetaldehyde transport (r_2002)
   phenylacetaldehyde [cytoplasm] ⇌ phenylacetaldehyde [extracellular]

85. succinate transport (r_2057)
   succinate [extracellular] ⇌ succinate [cytoplasm]

86. thymidine transport (r_2075)
   thymidine [extracellular] ⇌ thymidine [cytoplasm]

87. tryptophol transport (r_2084)
   tryptophol [cytoplasm] ⇌ tryptophol [extracellular]

88. xanthine transport (r_2101)
   9H-xanthine [extracellular] ⇌ 9H-xanthine [cytoplasm]

89. xanthosine transport (r_2103)
   xanthosine [extracellular] → xanthosine [cytoplasm]

90. 14-demethyllanosterol transport (r_2136)
   14-demethyllanosterol [extracellular] ⇌ 14-demethyllanosterol [cytoplasm]

91. ergosta-5,7,22,24(28)-tetraen-3beta-ol transport (r_2139)
   ergosta-5,7,22,24(28)-tetraen-3beta-ol [extracellular] ⇌ ergosta-5,7,22,24(28)-tetraen-3beta-ol [cytoplasm]

92. octanoate (n-C8:0) transport (r_2184)
   octanoate [extracellular] ⇌ octanoate [cytoplasm]

93. decanoate (n-C10:0) transport (r_2185)
   decanoate [extracellular] ⇌ decanoate [cytoplasm]

94. Broad-range acid phosphatase DET1 (EC 3.1.3.-) (Decreased ergosterol transport protein 1) (r_4225)
   ATP [cytoplasm] + H2O [cytoplasm] + sterols [extracellular] ⇌ ADP [cytoplasm] + H+ [cytoplasm] + phosphate [cytoplasm] + sterols [cytoplasm]
   Genes: DET1 [YDR051C] or YOL075C
   Note: added after new annotation (PR #142)

95. glycerol 2-phosphate(2-) transport (r_4341)
   glycerol 2-phosphate(2-) [extracellular] ⇌ glycerol 2-phosphate(2-) [cytoplasm]
   Note: added after the Biolog update (PR #149); bigg:GLYC2Ptex;glycerol 2-phosphate(2-)_P Source | MetaNetX ID curated (PR #220)

96. L-Threonine phosphate transport in via proton symport (r_4343)
   H+ [extracellular] + O-phospho-L-threonine [extracellular] ⇌ H+ [cytoplasm] + O-phospho-L-threonine [cytoplasm]
   Note: added after the Biolog update (PR #149); seed:rxn11407;O-phospho-L-threonine_P Source

97. Guanosine transport via proton symport (r_4346)
   H+ [extracellular] + guanosine 2'-monophosphate [extracellular] ⇌ H+ [cytoplasm] + guanosine 2'-monophosphate [cytoplasm]
   Note: added after the Biolog update (PR #149); guanosine 2'-monophosphate_P Source

98. Guanosine transport via proton symport(for 3'-GMP) (r_4348)
   H+ [extracellular] + 3'-GMP [extracellular] ⇌ H+ [cytoplasm] + 3'-GMP [cytoplasm]
   Note: added after the Biolog update (PR #149); 3'-GMP_P Source

99. 2-Phosphoglycolate transport in/out via proton symport (r_4349)
   H+ [extracellular] + 2-phosphoglycolate [extracellular] ⇌ H+ [cytoplasm] + 2-phosphoglycolate [cytoplasm]
   Note: added after the Biolog update (PR #149); seed:rxn05473;2-phosphoglycolate_P Source

100. cysteamine S-phosphate transport via proton symport (r_4352)
   cysteamine S-phosphate [extracellular] ⇌ cysteamine S-phosphate [cytoplasm]
   Note: added after the Biolog update (PR #149); cysteamine S-phosphate_P Source

101. 2-aminobutyrate transport (r_4356)
   H+ [extracellular] + 2-aminobutanoate [extracellular] ⇌ H+ [cytoplasm] + 2-aminobutanoate [cytoplasm]
   Note: added after the Biolog update (PR #149); 2-aminobutanoate_N Source

102. Uridine 2'-phosphate transport in via proton symport (r_4358)
   H+ [extracellular] + uridine 2'-phosphate [extracellular] ⇌ H+ [cytoplasm] + uridine 2'-phosphate [cytoplasm]
   Note: added after the Biolog update (PR #149); seed:rxn11403;uridine 2'-phosphate_P Source

103. 3'-UMP transport in via proton symport (r_4360)
   H+ [extracellular] + 3'-UMP [extracellular] ⇌ H+ [cytoplasm] + 3'-UMP [cytoplasm]
   Note: added after the Biolog update (PR #149); seed:rxn05480;3'-UMP_P Source

104. N-phosphocreatine transport (r_4364)
   H+ [extracellular] + N-phosphocreatine [extracellular] ⇌ H+ [cytoplasm] + N-phosphocreatine [cytoplasm]
   Note: added after the Biolog update (PR #149); N-phosphocreatine_P Source

105. creatinine transport (r_4365)
   H+ [extracellular] + creatinine [extracellular] ⇌ H+ [cytoplasm] + creatinine [cytoplasm]
   Note: added after the Biolog update (PR #149); N-phosphocreatine_P Source

106. L-arginine phosphate transport in/out via proton symport (r_4367)
   H+ [extracellular] + N(omega)-phospho-L-arginine [extracellular] ⇌ H+ [cytoplasm] + N(omega)-phospho-L-arginine [cytoplasm]
   Note: added after the Biolog update (PR #149); seed:rxn05502;N(omega)-phospho-L-arginine_P Source

107. Tripolyphosphate transport in via proton symport (r_4369)
   H+ [extracellular] + triphosphate [extracellular] ⇌ H+ [cytoplasm] + triphosphate [cytoplasm]
   Note: added after the Biolog update (PR #149); seed:rxn05717;triphosphate_P Source

108. Cytidine- 2'- Monophosphate transport in via proton symport (r_4371)
   H+ [extracellular] + cytidine 2'-phosphate [extracellular] ⇌ H+ [cytoplasm] + cytidine 2'-phosphate [cytoplasm]
   Note: added after the Biolog update (PR #149); seed:rxn05724;cytidine 2'-phosphate_P Source

109. 2',3'-Cyclic UMP transport in via proton symport (r_4373)
   H+ [extracellular] + 2',3'-cyclic UMP [extracellular] ⇌ H+ [cytoplasm] + 2',3'-cyclic UMP [cytoplasm]
   Note: added after the Biolog update (PR #149); seed:rxn11402;2',3'-cyclic UMP_P Source

110. 3-Sulfino-L-alanine transport via proton antiport (r_4375)
   H+ [extracellular] + 3-sulfino-L-alanine [extracellular] ⇌ H+ [cytoplasm] + 3-sulfino-L-alanine [cytoplasm]
   Note: added after the Biolog update (PR #149); seed:rxn12567;3-sulfino-L-alanine_S Source

111. 3AMP transport via diffusion (extracellular to periplasm) (r_4377)
   3'-AMP [extracellular] ⇌ 3'-AMP [cytoplasm]
   Note: added after the Biolog update (PR #149); seed:rxn07973;3'-AMP_P Source

112. Palatinose transport in via proton symport (r_4379)
   H+ [extracellular] + 6-O-alpha-D-glucopyranosyl-D-fructofuranose [extracellular] ⇌ H+ [cytoplasm] + 6-O-alpha-D-glucopyranosyl-D-fructofuranose [cytoplasm]
   Note: added after the Biolog update (PR #149); seed:rxn05629;6-O-alpha-D-glucopyranosyl-D-fructofuranose_C Source

113. Acetylcysteine transport via proton symport (r_4381)
   H+ [extracellular] + N-acetyl-L-cysteine [extracellular] ⇌ H+ [cytoplasm] + N-acetyl-L-cysteine [cytoplasm]
   Note: added after the Biolog update (PR #149); seed:rxn12528;N-acetyl-L-cysteine_S Source

114. etrathionate transport via diffusion (r_4383)
   tetrathionate [extracellular] ⇌ tetrathionate [cytoplasm]
   Note: added after the Biolog update (PR #149); bigg:TETtex;tetrathionate_S Source

115. 5-Dehydro-D-gluconate transport via proton symport (r_4385)
   H+ [extracellular] + 5-dehydro-D-gluconate [extracellular] ⇌ H+ [cytoplasm] + 5-dehydro-D-gluconate [cytoplasm]
   Note: added after the Biolog update (PR #149); rhea:28819;5-dehydro-D-gluconate_C Source

116. 2',3'-Cyclic CMP transport in via proton symport (r_4389)
   H+ [extracellular] + 2',3'-cyclic CMP [extracellular] ⇌ H+ [cytoplasm] + 2',3'-cyclic CMP [cytoplasm]
   Note: added after the Biolog update (PR #149); seed:rxn11401;2',3'-cyclic CMP_P Source

117. Methanol diffusion (r_4391)
   methanol [cytoplasm] → methanol [extracellular]
   Note: added after the Biolog update (PR #149); rhea:34871;methyl alpha-D-glucopyranoside_C Source

118. alpha-Methyl-D-glucoside transport via proton symport (r_4392)
   H+ [extracellular] + methyl alpha-D-glucopyranoside [extracellular] ⇌ H+ [cytoplasm] + methyl alpha-D-glucopyranoside [cytoplasm]
   Note: added after the Biolog update (PR #149); seed:rxn12524;methyl alpha-D-glucopyranoside_C Source | MetaNetX ID curated (PR #220)

119. D-tagatose uptake via diffusion (r_4395)
   D-tagatose [extracellular] ⇌ D-tagatose [cytoplasm]
   Genes: HXT15 [YDL245C] or HXT7 [YDR342C] or HXT6 [YDR343C] or HXT3 [YDR345C] or HXT13 [YEL069C] or HXT10 [YFL011W] or HXT4 [YHR092C] or HXT1 [YHR094C] or HXT5 [YHR096C] or HXT8 [YJL214W] or HXT9 [YJL219W] or HXT16 [YJR158W] or HXT2 [YMR011W] or HXT17 [YNR072W] or HXT11 [YOL156W]
   Note: added after the Biolog update (PR #149); D-tagatose_C Source

120. glycerol 1-phosphate transport (r_4405)
   glycerol 1-phosphate [extracellular] ⇌ glycerol 1-phosphate [cytoplasm]
   Note: added after the Biolog update (PR #149); glycerol 1-phosphate_P Source

121. D-O-Phosphoserine transport in/out via proton symport (r_4406)
   H+ [extracellular] + O-phosphonatooxy-D-serine(2-) [extracellular] ⇌ H+ [cytoplasm] + O-phosphonatooxy-D-serine(2-) [cytoplasm]
   Note: added after the Biolog update (PR #149); seed:rxn05639;O-phosphonatooxy-D-serine(2-)_P Source

122. L-Cysteate transport via proton symport (r_4419)
   H+ [extracellular] + L-cysteate [extracellular] ⇌ H+ [cytoplasm] + L-cysteate [cytoplasm]
   Note: added after the Biolog update (PR #149); seed:rxn12602;L-cysteate_S Source

123. 2-Hydroxyethanesulfonate transport via proton symport (r_4421)
   H+ [extracellular] + 2-hydroxyethane-1-sulfonate [extracellular] ⇌ H+ [cytoplasm] + 2-hydroxyethane-1-sulfonate [cytoplasm]
   Note: added after the Biolog update (PR #149); seed:rxn12535;2-hydroxyethane-1-sulfonate_S Source

124. 3-Oxalomalate transport via proton symport (r_4422)
   H+ [extracellular] + 3-oxalomalate(3-) [extracellular] ⇌ H+ [cytoplasm] + 3-oxalomalate(3-) [cytoplasm]
   Note: added after the Biolog update (PR #149); seed:rxn12545;3-oxalomalate(3-)_C Source

125. N-Acetylmethionine transport via proton symport (r_4427)
   H+ [extracellular] + N(alpha)-acetyl-L-methionine [extracellular] ⇌ H+ [cytoplasm] + N(alpha)-acetyl-L-methionine [cytoplasm]
   Note: added after the Biolog update (PR #149); seed:rxn12570;N(alpha)-acetyl-L-methionine_S Source

126. Phosphotyrosine transport via proton symport (r_4428)
   H+ [extracellular] + O(4)-phospho-L-tyrosine [extracellular] ⇌ H+ [cytoplasm] + O(4)-phospho-L-tyrosine [cytoplasm]
   Note: added after the Biolog update (PR #149); seed:rxn12580;O(4)-phospho-L-tyrosine_P Source

127. thymidine 3-monophosphate transport (r_4433)
   thymidine 3'-monophosphate [extracellular] ⇌ thymidine 3'-monophosphate [cytoplasm]
   Note: added after the Biolog update (PR #149); thymidine 3'-monophosphate_P Source

128. thymidine 5-monophosphate transport (r_4434)
   thymidine 5'-monophosphate [extracellular] ⇌ thymidine 5'-monophosphate [cytoplasm]
   Note: added after the Biolog update (PR #149); thymidine 5'-monophosphate_P Source

129. 23cGMP transport via diffusion (extracellular to periplasm) (r_4443)
   2',3'-cyclic GMP [extracellular] ⇌ 2',3'-cyclic GMP [cytoplasm]
   Note: added after the Biolog update (PR #149); seed:rxn07927;2',3'-cyclic GMP_P Source

130. D-Glycerate 2-phosphate transport in/out via proton symport (r_4444)
   H+ [extracellular] + 2-phospho-D-glyceric acid [extracellular] ⇌ 2-phospho-D-glyceric acid [cytoplasm] + H+ [cytoplasm]
   Note: added after the Biolog update (PR #149); seed:rxn05474;2-phospho-D-glyceric acid_P Source

131. 3-Phospho-D-glycerate transport in/out via proton symport (r_4445)
   H+ [extracellular] + 3-phosphonato-D-glycerate(3-) [extracellular] ⇌ 3-phosphonato-D-glycerate(3-) [cytoplasm] + H+ [cytoplasm]
   Note: added after the Biolog update (PR #149); seed:rxn05479;3-phosphonato-D-glycerate(3-)_P Source

132. D-glucose 1-phosphate transport via diffusion (r_4446)
   D-glucose 1-phosphate [extracellular] ⇌ D-glucose 1-phosphate [cytoplasm]
   Note: added after the Biolog update (PR #149); seed:rxn08545;D-glucose 1-phosphate_P Source

133. carbamoyl phosphate nuclear transport via diffusion (r_4447)
   carbamoyl phosphate [extracellular] ⇌ carbamoyl phosphate [cytoplasm]
   Note: added after the Biolog update (PR #149); seed:rxn09823;carbamoyl phosphate_P Source

134. O-Phospho-L-serine transport in via proton symport (r_4450)
   H+ [extracellular] + 3-phospho-serine [extracellular] ⇌ 3-phospho-serine [cytoplasm] + H+ [cytoplasm]
   Note: added after the Biolog update (PR #149); seed:rxn05640;3-phospho-serine_P Source

135. GMP transport via proton symport (r_4451)
   H+ [extracellular] + GMP [extracellular] ⇌ GMP [cytoplasm] + H+ [cytoplasm]
   Note: added after the Biolog update (PR #149); seed:rxn05471;GMP_P Source

136. myo-inositol phosphate transport via diffusion (extracellular to periplasm) (r_4452)
   myo-inositol hexakisphosphate [extracellular] ⇌ myo-inositol hexakisphosphate [cytoplasm]
   Note: added after the Biolog update (PR #149); seed:rxn08925;myo-inositol hexakisphosphate_P Source

137. D-glucose 6-phosphate transport (r_4453)
   D-glucose 6-phosphate [extracellular] ⇌ D-glucose 6-phosphate [cytoplasm]
   Note: added after the Biolog update (PR #149); bigg:G6Ptex;D-glucose 6-phosphate_P Source | MetaNetX ID curated (PR #220)

138. UMP transport (r_4454)
   UMP [extracellular] ⇌ UMP [cytoplasm]
   Note: added after the Biolog update (PR #149); rhea:27926;UMP_P Source

139. Phosphoenolpyruvate transport in via proton symport (r_4455)
   H+ [extracellular] + phosphoenolpyruvate [extracellular] ⇌ H+ [cytoplasm] + phosphoenolpyruvate [cytoplasm]
   Note: added after the Biolog update (PR #149); seed:rxn05630;phosphoenolpyruvate_P Source

140. Mannose 6-phosphate transport via diffusion (extracellular to periplasm) (r_4456)
   D-mannose 6-phosphate [extracellular] ⇌ D-mannose 6-phosphate [cytoplasm]
   Note: added after the Biolog update (PR #149); seed:rxn08880;D-mannose 6-phosphate_P Source

141. O-Phosphoryl-Ethanolamine transport in via proton symport (r_4457)
   H+ [extracellular] + O-phosphoethanolamine [extracellular] ⇌ H+ [cytoplasm] + O-phosphoethanolamine [cytoplasm]
   Genes: DNF2 [YDR093W]
   Note: added after the Biolog update (PR #149); seed:rxn05716;O-phosphoethanolamine_P Source

142. 6-Phospho-D-gluconate transport in/out via proton symport (r_4458)
   H+ [extracellular] + 6-phospho-D-gluconate [extracellular] ⇌ 6-phospho-D-gluconate [cytoplasm] + H+ [cytoplasm]
   Note: added after the Biolog update (PR #149); seed:rxn05482;6-phospho-D-gluconate_P Source

143. MAN1P transport in/out via proton symport (r_4459)
   H+ [extracellular] + D-mannose 1-phosphate [extracellular] ⇌ D-mannose 1-phosphate [cytoplasm] + H+ [cytoplasm]
   Note: added after the Biolog update (PR #149); seed:rxn05609;D-mannose 1-phosphate_P Source

144. Pyrophosphate transport in via proton symport (r_4460)
   2 H+ [extracellular] + diphosphate [extracellular] ⇌ diphosphate [cytoplasm] + 2 H+ [cytoplasm]
   Note: added after the Biolog update (PR #149); seed:rxn11395;diphosphate_P Source

145. Choline phosphate intracellular transport (r_4461)
   choline phosphate [extracellular] ⇌ choline phosphate [cytoplasm]
   Note: added after the Biolog update (PR #149); choline phosphate_P Source

146. thiosulfate transport (r_4462)
   thiosulfate [extracellular] ⇌ thiosulfate [cytoplasm]
   Note: added after the Biolog update (PR #149); rhea:32807;thiosulfate_S Source

147. AMP transport in/out via proton symport (r_4463)
   H+ [extracellular] + AMP [extracellular] ⇌ AMP [cytoplasm] + H+ [cytoplasm]
   Note: added after the Biolog update (PR #149); seed:rxn05497;AMP_P Source

148. 23cAMP transport via diffusion (extracellular to periplasm) (r_4464)
   2',3'-cyclic AMP [extracellular] ⇌ 2',3'-cyclic AMP [cytoplasm]
   Note: added after the Biolog update (PR #149); seed:rxn07925;2',3'-cyclic AMP_P Source

149. Adenosine- 2'-Monophosphate transport in via proton symport (r_4465)
   H+ [extracellular] + adenosine 2'-phosphate [extracellular] ⇌ adenosine 2'-phosphate [cytoplasm] + H+ [cytoplasm]
   Note: added after the Biolog update (PR #149); seed:rxn05721;CMP_P Source

150. CMP transport in/out via proton symport (r_4466)
   H+ [extracellular] + CMP [extracellular] ⇌ CMP [cytoplasm] + H+ [cytoplasm]
   Note: added after the Biolog update (PR #149); seed:rxn05525;CMP_P Source

151. D-glucosamine transport via diffusion (extracellular to periplasm) (r_4467)
   D-Glucosamine [extracellular] ⇌ D-Glucosamine [cytoplasm]
   Note: added after the Biolog update (PR #149); seed:rxn08593;D-Glucosamine_C Source

152. Dihydroxyacetone transport via facilitated diffusion (r_4470)
   glycerone [extracellular] ⇌ glycerone [cytoplasm]
   Note: added after the Biolog update (PR #149); seed:rxn05532;glycerone_C Source

153. N-acetyl-L-glutamate transport (r_4475)
   N-acetyl-L-glutamate [extracellular] ⇌ N-acetyl-L-glutamate [cytoplasm]
   Note: added after the Biolog update (PR #149); N-acetyl-L-glutamate_N Source

154. Lipoamide transport via proton symport (r_4477)
   H+ [extracellular] + lipoamide [extracellular] ⇌ H+ [cytoplasm] + lipoamide [cytoplasm]
   Note: added after the Biolog update (PR #149); seed:rxn12577;lipoamide_S Source

155. L-methionine S-oxide transport via diffusion (extracellular) (r_4478)
   L-Methionine S-oxide [extracellular] ⇌ L-Methionine S-oxide [cytoplasm]
   Note: added after the Biolog update (PR #149); seed:rxn08915;L-Methionine S-oxide_S Source

156. Cysteamine transport via proton antiport (r_4480)
   H+ [extracellular] + cysteamine [extracellular] ⇌ H+ [cytoplasm] + cysteamine [cytoplasm]
   Note: added after the Biolog update (PR #149); seed:rxn12622;cysteamine S-phosphate_P Source

157. Ca(2+) transport (r_4587)
   H+ [extracellular] + Ca(2+) [extracellular] ⇌ H+ [cytoplasm] + Ca(2+) [cytoplasm]
   Genes: SMF1 [YOL122C]
   Note: added for BiomassUpdate (PR #174)

158. chloride transport (r_4588)
   chloride [extracellular] ⇌ chloride [cytoplasm]
   Genes: BOR1 [YNL275W]
   Note: added for BiomassUpdate (PR #174)

159. Cu2(+) transport (r_4589)
   H+ [extracellular] + Cu2(+) [extracellular] ⇌ H+ [cytoplasm] + Cu2(+) [cytoplasm]
   Genes: SMF1 [YOL122C]
   Note: added for BiomassUpdate (PR #174)

160. Mn(2+) transport (r_4590)
   H+ [extracellular] + Mn(2+) [extracellular] ⇌ H+ [cytoplasm] + Mn(2+) [cytoplasm]
   Genes: ALR1 [YOL130W]
   Note: added for BiomassUpdate (PR #174)

161. Zn(2+) transport (r_4591)
   H+ [extracellular] + Zn(2+) [extracellular] ⇌ H+ [cytoplasm] + Zn(2+) [cytoplasm]
   Genes: ZRT1 [YGL255W] or ZRT2 [YLR130C]
   Note: added for BiomassUpdate (PR #174)

162. Mg(2+) transport (r_4592)
   H+ [extracellular] + Mg(2+) [extracellular] ⇌ H+ [cytoplasm] + Mg(2+) [cytoplasm]
   Genes: HIP1 [YGR191W] or ALR1 [YOL130W]
   Note: added for BiomassUpdate (PR #174)

163. ethyl hexanoate transport (r_4639)
   ethyl hexanoate [cytoplasm] ⇌ ethyl hexanoate [extracellular]
   Note: added for FA ester pathways (PR #190)

164. ethyl octanoate transport (r_4640)
   ethyl octanoate [cytoplasm] ⇌ ethyl octanoate [extracellular]
   Note: added for FA ester pathways (PR #190)

165. ethyl butanoate transport (r_4641)
   ethyl butanoate [cytoplasm] ⇌ ethyl butanoate [extracellular]
   Note: added for FA ester pathways (PR #190)

166. hexyl acetate transport (r_4642)
   hexyl acetate [cytoplasm] → hexyl acetate [extracellular]
   Note: added for FA ester pathways (PR #190)

167. ethyl decanoate transport (r_4643)
   ethyl decanoate [cytoplasm] → ethyl decanoate [extracellular]
   Note: added for FA ester pathways (PR #190)

168. propanal transport, cytosol (r_4656)
   propanal [cytoplasm] ⇌ propanal [extracellular]
   Note: added for FA ester pathways (PR #190)

169. 1-propyl alcohol transport, cytosol (r_4657)
   propanol [cytoplasm] ⇌ propanol [extracellular]
   Note: added for FA ester pathways (PR #190)

170. methional transport, cytosol (r_4665)
   methional [cytoplasm] ⇌ methional [extracellular]
   Note: added for FA ester pathways (PR #190)

171. methionol transport, cytosol (r_4666)
   methionol [cytoplasm] ⇌ methionol [extracellular]
   Note: added for FA ester pathways (PR #190)

172. (4-hydroxyphenyl)acetaldehyde transport, cytosol (r_4674)
   (4-hydroxyphenyl)acetaldehyde [cytoplasm] ⇌ (4-hydroxyphenyl)acetaldehyde [extracellular]
   Note: added for FA ester pathways (PR #190)

173. tyrosol transport, cytosol (r_4675)
   tyrosol [cytoplasm] ⇌ tyrosol [extracellular]
   Note: added for FA ester pathways (PR #190)

174. tyrosyl acetate transport (r_4688)
   tyrosyl acetate [cytoplasm] → tyrosyl acetate [extracellular]
   Note: added for FA ester pathways (PR #190)

175. methionyl acetate transport (r_4691)
   methionyl acetate [cytoplasm] → methionyl acetate [extracellular]
   Note: added for FA ester pathways (PR #190)

176. propyl acetate transport (r_4694)
   propyl acetate [cytoplasm] → propyl acetate [extracellular]
   Note: added for FA ester pathways (PR #190)

177. ethyl-(2S)-lactate transport (r_4726)
   ethyl (2S)-lactate [cytoplasm] ⇌ ethyl (2S)-lactate [extracellular]
   Note: Volatile esters and polyphosphate curation (PR #337)

178. ethyl-(2R)-lactate transport (r_4728)
   ethyl (2R)-lactate [cytoplasm] ⇌ ethyl (2R)-lactate [extracellular]
   Note: Volatile esters and polyphosphate curation (PR #337)

179. diethyl-succinate transport (r_4730)
   diethyl succinate [cytoplasm] ⇌ diethyl succinate [extracellular]
   Note: Volatile esters and polyphosphate curation (PR #337)

180. monoethyl-succinate transport (r_4732)
   monoethyl succinate [cytoplasm] ⇌ monoethyl succinate [extracellular]
   Note: Volatile esters and polyphosphate curation (PR #337)

181. ethyl-benzoate transport (r_4734)
   ethyl benzoate [cytoplasm] ⇌ ethyl benzoate [extracellular]
   Note: Volatile esters and polyphosphate curation (PR #337)

182. ethyl-pyruvate transport (r_4736)
   ethyl pyruvate [cytoplasm] ⇌ ethyl pyruvate [extracellular]
   Note: Volatile esters and polyphosphate curation (PR #337)

183. benzyl-acetate transport (r_4738)
   benzyl acetate [cytoplasm] ⇌ benzyl acetate [extracellular]
   Note: Volatile esters and polyphosphate curation (PR #337)

184. ethyl-isobutyrate transport (r_4740)
   ethyl isobutyrate [cytoplasm] ⇌ ethyl isobutyrate [extracellular]
   Note: Volatile esters and polyphosphate curation (PR #337)

185. ethyl-2-methylbutyrate transport (r_4742)
   ethyl 2-methylbutyrate [cytoplasm] ⇌ ethyl 2-methylbutyrate [extracellular]
   Note: Volatile esters and polyphosphate curation (PR #337)

Genes: PMP1, PMP2, PMA1, PMA2, YND1, FCY2, FCY21, FCY22, ATO3, MEP1, MEP2, MEP3, TPN1, HXT15, HXT7, HXT6, HXT3, HXT13, HXT10, HXT4, HXT1, HXT5, HXT8, HXT9, HXT16, HXT2, HXT17, HXT11, MPH2, STL1, MPH3, GAL2, CIN10, GUP1, GUP2, AGP1, GAP1, TAT2, PUT4, DIP5, ITR1, ITR2, FET4, FET3, GNP1, AGP3, BAP2, TAT1, BAP3, HIP1, LYP1, MUP1, MUP3, TMS1, PHO89, PHO87, PHO90, PHO84, PHO91, NHX1, TRK1, TPO1, TPO4, SAM3, NHA1, AGP2, DUR3, TPO2, TPO3, SUL1, SUL2, SSU1, AQY2, AQY1, AQR1, DET1, YOL075C, DNF2, SMF1, BOR1, ALR1, ZRT1, ZRT2